One subsystem of Path2Models BMID000000140571, a genome-scale metabolic model of Runella slithyformis (strain ATCC 29530 / DSM 19594 / LMG 11500 / NCIMB 11436 / LSU 4): 22 reactions and 39 genes.
The model assigns no subsystems; reactions are grouped by the KEGG pathway of their KEGG reaction, so a group may be only a fragment of its pathway. Arrows are two-way because the pipeline did not curate directions.

- D-xylulose 5-phosphate(2-) ⇌ D-ribulose 5-phosphate(2-) in the intracellular. D-Ribulose-5-phosphate 3-epimerase (EC 5.1.3.1), encoded by Runsl_4397 or MetaCyc_GHKZ_4435_MONOMER.
- H(+) + D-ribulose 5-phosphate(2-) + ADP ⇌ ATP + D-Ribulose in the intracellular. ATP:D-ribulose 5-phosphotransferase (EC 2.7.1.16, 2.7.1.47), encoded by Runsl_3382.
- acceptor beta-D-glucuronoside + H2O ⇌ D-glucopyranuronate + a primary alcohol in the intracellular. beta-D-glucuronoside glucuronosohydrolase (EC 3.2.1.31), encoded by Runsl_2641.
- H(+) + 1-phosphonato-alpha-D-glucuronate(3-) + ADP ⇌ D-glucopyranuronate + ATP in the intracellular. ATP:D-glucuronate 1-phosphotransferase (EC 2.7.1.43), encoded by Runsl_0376.
- D-glucopyranuronate ⇌ D-fructuronate in the intracellular. D-glucuronate aldose-ketose-isomerase (EC 5.3.1.12), encoded by Runsl_2283.
- L-arabinopyranose ⇌ L-Ribulose in the intracellular. L-Arabinose aldose-ketose-isomerase (EC 5.3.1.4), encoded by Runsl_3383 or Runsl_3823.
- H(+) + ADP + L-ribulose 5-phosphate(2-) ⇌ L-Ribulose + ATP in the intracellular. ATP:L-ribulose 5-phosphotransferase (EC 2.7.1.16), encoded by Runsl_3382.
- D-xylulose 5-phosphate(2-) ⇌ L-ribulose 5-phosphate(2-) in the intracellular. L-ribulose-5-phosphate 4-epimerase (EC 5.1.3.4), encoded by Runsl_3385 or MetaCyc_GHKZ_3412_MONOMER.
- L-xylulose 5-phosphate(2-) ⇌ L-ribulose 5-phosphate(2-) in the intracellular. L-ribulose-5-phosphate 3-epimerase (EC 5.-.-.-, 5.1.3.1, 5.1.3.22), encoded by Runsl_4067.
- H(+) + D-xylulose 5-phosphate(2-) + ADP ⇌ ATP + D-Xylulose in the intracellular. ATP:D-xylulose 5-phosphotransferase (EC 2.7.1.17), encoded by Runsl_1089.
- D-xylose ⇌ D-Xylulose in the intracellular. D-xylose aldose-ketose-isomerase (EC 5.3.1.5), encoded by Runsl_2951.
- H(+) + diphosphate(3-) + UDP-D-glucose(2-) ⇌ H(+) + UTP (3-) + alpha-D-glucose 1-phosphate(2-) in the intracellular. UTP:alpha-D-glucose-1-phosphate uridylyltransferase (EC 2.7.7.9), encoded by Runsl_3036 or MetaCyc_GHKZ_3059_MONOMER.
- D-Tagaturonate ⇌ alpha-D-galacturonate in the intracellular. D-Galacturonate aldose-ketose-isomerase (EC 5.3.1.12), encoded by Runsl_2283.
- H(+) + NADPH + 2,3-diketogulonate ⇌ NADP(+) + 3-dehydro-L-gulonate in the intracellular. 3-Dehydro-L-gulonate:NADP+ 2-oxidoreductase (EC 1.1.1.130), encoded by Runsl_5467 or MetaCyc_GHKZ_5516_MONOMER.
- H(+) + NADH(2-) + 2,3-diketogulonate ⇌ 3-dehydro-L-gulonate + NAD(+) in the intracellular. 3-Dehydro-L-gulonate:NAD+ 2-oxidoreductase (EC 1.1.1.130), encoded by Runsl_5467.
- H2O + UDP-D-glucose(2-) + 2 NAD(+) ⇌ 3 H(+) + 2 NADH(2-) + UDP-alpha-D-glucuronate(3-) in the intracellular. UDP-glucose:NAD+ 6-oxidoreductase (EC 1.1.1.22), encoded by Runsl_3189 or MetaCyc_GHKZ_3212_MONOMER.
- H(+) + NADH(2-) + D-Tagaturonate ⇌ D-altronate + NAD(+) in the intracellular. D-Altronate:NAD+ 3-oxidoreductase (EC 1.1.1.57, 1.1.1.58), encoded by Runsl_2062 or Runsl_2282.
- H2O + 2-dehydro-3-deoxy-D-gluconate ⇌ D-altronate in the intracellular. D-altronate hydro-lyase (2-dehydro-3-deoxy-D-gluconate-forming) (EC 4.2.1.7), encoded by Runsl_5754 or MetaCyc_GHKZ_6011_MONOMER.
- H(+) + NADH(2-) + 3-deoxy-D-glycero-hexo-2,5-diulosonate ⇌ 2-dehydro-3-deoxy-D-gluconate + NAD(+) in the intracellular. 2-Dehydro-3-deoxy-D-gluconate:NAD+ 5-oxidoreductase (EC 1.1.1.125, 1.1.1.127), encoded by Runsl_2246 or Runsl_4765 or MetaCyc_GHKZ_2268_MONOMER.
- H2O + 2-dehydro-3-deoxy-D-gluconate ⇌ D-mannonate in the intracellular. D-mannonate hydro-lyase (EC 4.2.1.8), encoded by Runsl_1200 or Runsl_2561 or Runsl_2844 or MetaCyc_GHKZ_1211_MONOMER or MetaCyc_GHKZ_2583_MONOMER or MetaCyc_GHKZ_2866_MONOMER.
- H2O + NADP(+) + 2,5-dioxopentanoate ⇌ 2 H(+) + 2-oxoglutarate + NADPH in the intracellular. 2,5-dioxopentanoate:NADP+ 5-oxidoreductase (EC 1.2.1.-, 1.2.1.26, 1.2.1.3), encoded by Runsl_0034 or Runsl_2605 or Runsl_2810.
- 5-dehydro-4-deoxy-D-glucuronate ⇌ 3-deoxy-D-glycero-hexo-2,5-diulosonate in the intracellular. 5-Dehydro-4-deoxy-D-glucuronate ketol-isomerase (EC 5.3.1.17), encoded by Runsl_2245 or Runsl_2294 or MetaCyc_GHKZ_2267_MONOMER or MetaCyc_GHKZ_2316_MONOMER.

Genes: Runsl_4397, MetaCyc_GHKZ_4435_MONOMER, Runsl_2641, Runsl_3383, Runsl_3823, Runsl_3382, Runsl_3385, MetaCyc_GHKZ_3412_MONOMER, Runsl_4067, Runsl_1089, Runsl_2951, Runsl_3036, MetaCyc_GHKZ_3059_MONOMER, Runsl_3189, MetaCyc_GHKZ_3212_MONOMER, Runsl_0376, Runsl_2283, Runsl_1200, Runsl_2561, Runsl_2844, MetaCyc_GHKZ_1211_MONOMER, MetaCyc_GHKZ_2583_MONOMER, MetaCyc_GHKZ_2866_MONOMER, Runsl_5754, MetaCyc_GHKZ_6011_MONOMER, Runsl_2062, Runsl_2282, Runsl_5467, MetaCyc_GHKZ_5516_MONOMER, Runsl_2245, Runsl_2294, MetaCyc_GHKZ_2267_MONOMER, MetaCyc_GHKZ_2316_MONOMER, Runsl_2246, Runsl_4765, MetaCyc_GHKZ_2268_MONOMER, Runsl_0034, Runsl_2605, Runsl_2810

Subsystem: Pentose and glucuronate interconversions